One subsystem of Path2Models BMID000000142569, a genome-scale metabolic model of Streptococcus suis A7: 4 reactions and 4 genes.
The model assigns no subsystems; reactions are grouped by the KEGG pathway of their KEGG reaction, so a group may be only a fragment of its pathway. Arrows are two-way because the pipeline did not curate directions.

reaction | equation | compartment | EC | gene rule | PMID
O3-acetyl-L-serine:hydrogen-sulfide 2-amino-2-carboxyethyltransferase | acetate + L-cysteine zwitterion ⇌ O-acetyl-L-serine zwitterion + hydrogen sulfide | intracellular | 2.5.1.47, 2.5.1.49, 2.5.1.65, 4.2.99.8 | SSUA7_0395 | -
acetyl-CoA:L-serine O-acetyltransferase | CoA + O-acetyl-L-serine zwitterion ⇌ acetyl-CoA(4-) + L-serine | intracellular | 2.3.1.30 | SSUA7_1747 | -
O4-succinyl-L-homoserine:hydrogen sulfide S-(3-amino-3-carboxypropyl)transferase | O-succinyl-L-homoserinate(1-) + hydrogen sulfide ⇌ homocysteine zwitterion + succinate(2-) | intracellular | 2.5.1.-, 2.5.1.48, 4.2.99.9 | SSUA7_1393 | -
Succinyl-CoA:L-homoserine O-succinyltransferase | CoA + O-succinyl-L-homoserinate(1-) ⇌ L-homoserine zwitterion + succinyl-CoA(5-) | intracellular | 2.3.1.46 | SSUA7_1151 | -

Subsystem: Sulfur metabolism